A KEGG organism pathway
Organism: Cyanobacterium endosymbiont of Rhopalodia gibberula (Prokaryotes > Bacteria > Cyanobacteriota > unclassified Cyanobacteria) (part 1 of 5)
The steps and any description are KEGG's general ones. This genome's genes are matched to them by orthology.

## Reaction sequence 1
Step 1: Acetyl-[acyl-carrier protein] + Malonyl-[acyl-carrier protein] <=> Acetoacetyl-[acp]. Acetyl-[acyl-carrier protein] + Malonyl-[acyl-carrier protein] <=> Acetoacetyl-[acp] + CO2 + Acyl-carrier protein (R04355, EC 2.3.1.179). Catalysed by 3-oxoacyl-[acyl-carrier-protein] synthase II: fabF (RGRSB_1270).
Step 2: Acetoacetyl-[acp] <=> (3R)-3-Hydroxybutanoyl-[acyl-carrier protein]. (3R)-3-Hydroxybutanoyl-[acyl-carrier protein] + NADP+ <=> Acetoacetyl-[acp] + NADPH + H+ (R04533, EC 1.1.1.100). Catalysed by 3-oxoacyl-[acyl-carrier protein] reductase: fabG (RGRSB_1103).
Step 3: (3R)-3-Hydroxybutanoyl-[acyl-carrier protein] <=> But-2-enoyl-[acyl-carrier protein]. (3R)-3-Hydroxybutanoyl-[acyl-carrier protein] <=> But-2-enoyl-[acyl-carrier protein] + H2O (R04428, EC 4.2.1.59). Catalysed by 3-hydroxyacyl-[acyl-carrier-protein] dehydratase: fabZ (RGRSB_0538).
Step 4: But-2-enoyl-[acyl-carrier protein] <=> Butyryl-[acp]. Butyryl-[acp] + NAD+ <=> But-2-enoyl-[acyl-carrier protein] + NADH + H+ (R04429, EC 1.3.1.9). Catalysed by enoyl-[acyl-carrier protein] reductase I: fabI (RGRSB_1138). Alternatively: Butyryl-[acp] + NADP+ <=> But-2-enoyl-[acyl-carrier protein] + NADPH + H+ (R04430, EC 1.3.1.10). Catalysed by enoyl-[acyl-carrier protein] reductase I: fabI.
Step 5: Butyryl-[acp] + Malonyl-[acyl-carrier protein] <=> 3-Oxohexanoyl-[acp]. Butyryl-[acp] + Malonyl-[acyl-carrier protein] <=> 3-Oxohexanoyl-[acp] + CO2 + Acyl-carrier protein (R04952, EC 2.3.1.179). Catalysed by 3-oxoacyl-[acyl-carrier-protein] synthase II: fabF.
Step 6: 3-Oxohexanoyl-[acp] <=> (3R)-3-Hydroxyhexanoyl-[acyl-carrier protein]. (3R)-3-Hydroxyhexanoyl-[acyl-carrier protein] + NADP+ <=> 3-Oxohexanoyl-[acp] + NADPH + H+ (R04953, EC 1.1.1.100). Catalysed by 3-oxoacyl-[acyl-carrier protein] reductase: fabG.
Step 7: (3R)-3-Hydroxyhexanoyl-[acyl-carrier protein] <=> trans-Hex-2-enoyl-[acp]. (3R)-3-Hydroxyhexanoyl-[acyl-carrier protein] <=> trans-Hex-2-enoyl-[acp] + H2O (R04954, EC 4.2.1.59). Catalysed by 3-hydroxyacyl-[acyl-carrier-protein] dehydratase: fabZ.
Step 8: trans-Hex-2-enoyl-[acp] <=> Hexanoyl-[acp]. Hexanoyl-[acp] + NAD+ <=> trans-Hex-2-enoyl-[acp] + NADH + H+ (R04955, EC 1.3.1.9). Catalysed by enoyl-[acyl-carrier protein] reductase I: fabI. Alternatively: Hexanoyl-[acp] + NADP+ <=> trans-Hex-2-enoyl-[acp] + NADPH + H+ (R04956, EC 1.3.1.10). Catalysed by enoyl-[acyl-carrier protein] reductase I: fabI.
Step 9: Hexanoyl-[acp] + Malonyl-[acyl-carrier protein] <=> 3-Oxooctanoyl-[acp]. Hexanoyl-[acp] + Malonyl-[acyl-carrier protein] <=> 3-Oxooctanoyl-[acp] + CO2 + Acyl-carrier protein (R04957, EC 2.3.1.179). Catalysed by 3-oxoacyl-[acyl-carrier-protein] synthase II: fabF.
Step 10: 3-Oxooctanoyl-[acp] <=> (3R)-3-Hydroxyoctanoyl-[acyl-carrier protein]. (3R)-3-Hydroxyoctanoyl-[acyl-carrier protein] + NADP+ <=> 3-Oxooctanoyl-[acp] + NADPH + H+ (R04536, EC 1.1.1.100). Catalysed by 3-oxoacyl-[acyl-carrier protein] reductase: fabG.
Step 11: (3R)-3-Hydroxyoctanoyl-[acyl-carrier protein] <=> trans-Oct-2-enoyl-[acp]. (3R)-3-Hydroxyoctanoyl-[acyl-carrier protein] <=> trans-Oct-2-enoyl-[acp] + H2O (R04537, EC 4.2.1.59). Catalysed by 3-hydroxyacyl-[acyl-carrier-protein] dehydratase: fabZ.
Step 12: trans-Oct-2-enoyl-[acp] <=> Octanoyl-[acp]. Octanoyl-[acp] + NAD+ <=> trans-Oct-2-enoyl-[acp] + NADH + H+ (R04958, EC 1.3.1.9). Catalysed by enoyl-[acyl-carrier protein] reductase I: fabI. Alternatively: Octanoyl-[acp] + NADP+ <=> trans-Oct-2-enoyl-[acp] + NADPH + H+ (R04959, EC 1.3.1.10). Catalysed by enoyl-[acyl-carrier protein] reductase I: fabI.
Step 13: Octanoyl-[acp] + Malonyl-[acyl-carrier protein] <=> 3-Oxodecanoyl-[acp]. Octanoyl-[acp] + Malonyl-[acyl-carrier protein] <=> 3-Oxodecanoyl-[acp] + CO2 + Acyl-carrier protein (R04960, EC 2.3.1.179). Catalysed by 3-oxoacyl-[acyl-carrier-protein] synthase II: fabF.
Step 14: 3-Oxodecanoyl-[acp] <=> (3R)-3-Hydroxydecanoyl-[acyl-carrier protein]. (3R)-3-Hydroxydecanoyl-[acyl-carrier protein] + NADP+ <=> 3-Oxodecanoyl-[acp] + NADPH (R04534, EC 1.1.1.100). Catalysed by 3-oxoacyl-[acyl-carrier protein] reductase: fabG.
Step 15: (3R)-3-Hydroxydecanoyl-[acyl-carrier protein] <=> trans-Dec-2-enoyl-[acp]. (3R)-3-Hydroxydecanoyl-[acyl-carrier protein] <=> trans-Dec-2-enoyl-[acp] + H2O (R04535, EC 4.2.1.59). Catalysed by 3-hydroxyacyl-[acyl-carrier-protein] dehydratase: fabZ.
Step 16: trans-Dec-2-enoyl-[acp] <=> Decanoyl-[acp]. Decanoyl-[acp] + NAD+ <=> trans-Dec-2-enoyl-[acp] + NADH + H+ (R04961, EC 1.3.1.9). Catalysed by enoyl-[acyl-carrier protein] reductase I: fabI. Alternatively: Decanoyl-[acp] + NADP+ <=> trans-Dec-2-enoyl-[acp] + NADPH + H+ (R04962, EC 1.3.1.10). Catalysed by enoyl-[acyl-carrier protein] reductase I: fabI.
Step 17: Decanoyl-[acp] + Malonyl-[acyl-carrier protein] <=> 3-Oxododecanoyl-[acp]. Decanoyl-[acp] + Malonyl-[acyl-carrier protein] <=> 3-Oxododecanoyl-[acp] + CO2 + Acyl-carrier protein (R04963, EC 2.3.1.179). Catalysed by 3-oxoacyl-[acyl-carrier-protein] synthase II: fabF.
Step 18: 3-Oxododecanoyl-[acp] <=> (3R)-3-Hydroxydodecanoyl-[acyl-carrier protein]. (3R)-3-Hydroxydodecanoyl-[acyl-carrier protein] + NADP+ <=> 3-Oxododecanoyl-[acp] + NADPH + H+ (R04964, EC 1.1.1.100). Catalysed by 3-oxoacyl-[acyl-carrier protein] reductase: fabG.
Step 19: (3R)-3-Hydroxydodecanoyl-[acyl-carrier protein] <=> trans-Dodec-2-enoyl-[acp]. (3R)-3-Hydroxydodecanoyl-[acyl-carrier protein] <=> trans-Dodec-2-enoyl-[acp] + H2O (R04965, EC 4.2.1.59). Catalysed by 3-hydroxyacyl-[acyl-carrier-protein] dehydratase: fabZ.
Step 20: trans-Dodec-2-enoyl-[acp] <=> Dodecanoyl-[acyl-carrier protein]. Dodecanoyl-[acyl-carrier protein] + NAD+ <=> trans-Dodec-2-enoyl-[acp] + NADH + H+ (R04724, EC 1.3.1.9). Catalysed by enoyl-[acyl-carrier protein] reductase I: fabI. Alternatively: Dodecanoyl-[acyl-carrier protein] + NADP+ <=> trans-Dodec-2-enoyl-[acp] + NADPH + H+ (R04725, EC 1.3.1.10). Catalysed by enoyl-[acyl-carrier protein] reductase I: fabI.
Step 21: Dodecanoyl-[acyl-carrier protein] + Malonyl-[acyl-carrier protein] <=> 3-Oxotetradecanoyl-[acp]. Dodecanoyl-[acyl-carrier protein] + Malonyl-[acyl-carrier protein] <=> 3-Oxotetradecanoyl-[acp] + CO2 + Acyl-carrier protein (R04726, EC 2.3.1.179). Catalysed by 3-oxoacyl-[acyl-carrier-protein] synthase II: fabF.
Step 22: 3-Oxotetradecanoyl-[acp] <=> (3R)-3-Hydroxytetradecanoyl-[acyl-carrier protein]. (3R)-3-Hydroxytetradecanoyl-[acyl-carrier protein] + NADP+ <=> 3-Oxotetradecanoyl-[acp] + NADPH + H+ (R04566, EC 1.1.1.100). Catalysed by 3-oxoacyl-[acyl-carrier protein] reductase: fabG.
Step 23: (3R)-3-Hydroxytetradecanoyl-[acyl-carrier protein] <=> trans-Tetradec-2-enoyl-[acp]. (3R)-3-Hydroxytetradecanoyl-[acyl-carrier protein] <=> trans-Tetradec-2-enoyl-[acp] + H2O (R04568, EC 4.2.1.59). Catalysed by 3-hydroxyacyl-[acyl-carrier-protein] dehydratase: fabZ.
Step 24: trans-Tetradec-2-enoyl-[acp] <=> Tetradecanoyl-[acp]. Tetradecanoyl-[acp] + NAD+ <=> trans-Tetradec-2-enoyl-[acp] + NADH + H+ (R04966, EC 1.3.1.9). Catalysed by enoyl-[acyl-carrier protein] reductase I: fabI. Alternatively: Tetradecanoyl-[acp] + NADP+ <=> trans-Tetradec-2-enoyl-[acp] + NADPH + H+ (R04967, EC 1.3.1.10). Catalysed by enoyl-[acyl-carrier protein] reductase I: fabI.
Step 25: Tetradecanoyl-[acp] + Malonyl-[acyl-carrier protein] <=> 3-Oxohexadecanoyl-[acp]. Tetradecanoyl-[acp] + Malonyl-[acyl-carrier protein] <=> 3-Oxohexadecanoyl-[acp] + CO2 + Acyl-carrier protein (R04968, EC 2.3.1.179). Catalysed by 3-oxoacyl-[acyl-carrier-protein] synthase II: fabF.
Step 26: 3-Oxohexadecanoyl-[acp] <=> (3R)-3-Hydroxypalmitoyl-[acyl-carrier protein]. (3R)-3-Hydroxypalmitoyl-[acyl-carrier protein] + NADP+ <=> 3-Oxohexadecanoyl-[acp] + NADPH + H+ (R04543, EC 1.1.1.100). Catalysed by 3-oxoacyl-[acyl-carrier protein] reductase: fabG.
Step 27: (3R)-3-Hydroxypalmitoyl-[acyl-carrier protein] <=> trans-Hexadec-2-enoyl-[acp]. (3R)-3-Hydroxypalmitoyl-[acyl-carrier protein] <=> trans-Hexadec-2-enoyl-[acp] + H2O (R04544, EC 4.2.1.59). Catalysed by 3-hydroxyacyl-[acyl-carrier-protein] dehydratase: fabZ.
Step 28: trans-Hexadec-2-enoyl-[acp] <=> Hexadecanoyl-[acp]. Hexadecanoyl-[acp] + NAD+ <=> trans-Hexadec-2-enoyl-[acp] + NADH + H+ (R04969, EC 1.3.1.9). Catalysed by enoyl-[acyl-carrier protein] reductase I: fabI. Alternatively: Hexadecanoyl-[acp] + NADP+ <=> trans-Hexadec-2-enoyl-[acp] + NADPH + H+ (R04970, EC 1.3.1.10). Catalysed by enoyl-[acyl-carrier protein] reductase I: fabI.

## Reaction sequence 2
Step 1: beta-D-Glucose 6-phosphate <=> D-Glucono-1,5-lactone 6-phosphate. beta-D-Glucose 6-phosphate + NADP+ <=> D-Glucono-1,5-lactone 6-phosphate + NADPH + H+ (R02736, EC 1.1.1.363, 1.1.1.49). Catalysed by glucose-6-phosphate 1-dehydrogenase: zwf (RGRSB_1227). Alternatively: beta-D-Glucose 6-phosphate + NAD+ <=> D-Glucono-1,5-lactone 6-phosphate + NADH + H+ (R10907, EC 1.1.1.363). Catalysed by glucose-6-phosphate 1-dehydrogenase: zwf.
Step 2: D-Glucono-1,5-lactone 6-phosphate <=> 6-Phospho-D-gluconate. D-Glucono-1,5-lactone 6-phosphate + H2O <=> 6-Phospho-D-gluconate (R02035, EC 3.1.1.31). Catalysed by 6-phosphogluconolactonase: pgl (RGRSB_1217).
Step 3: 6-Phospho-D-gluconate <=> D-Ribulose 5-phosphate. 6-Phospho-D-gluconate + NADP+ <=> D-Ribulose 5-phosphate + CO2 + NADPH + H+ (R01528, EC 1.1.1.44). Catalysed by 6-phosphogluconate dehydrogenase: gnd (RGRSB_1008). Alternatively: 6-Phospho-D-gluconate + NAD+ <=> D-Ribulose 5-phosphate + CO2 + NADH + H+ (R10221, EC 1.1.1.343). Catalysed by 6-phosphogluconate dehydrogenase: gnd.
Step 4: D-Ribulose 5-phosphate <=> D-Xylulose 5-phosphate (R01529, EC 5.1.3.1). Catalysed by ribulose-phosphate 3-epimerase: rpe (RGRSB_0962).
Step 5: From the product of step 3: D-Ribulose 5-phosphate <=> D-Ribose 5-phosphate. D-Ribose 5-phosphate <=> D-Ribulose 5-phosphate (R01056, EC 5.3.1.6). Catalysed by ribose 5-phosphate isomerase A: rpiA (RGRSB_0410).
Step 6: D-Ribose 5-phosphate + D-Xylulose 5-phosphate <=> Sedoheptulose 7-phosphate + D-Glyceraldehyde 3-phosphate. Sedoheptulose 7-phosphate + D-Glyceraldehyde 3-phosphate <=> D-Ribose 5-phosphate + D-Xylulose 5-phosphate (R01641, EC 2.2.1.1). Catalysed by transketolase: tktA (RGRSB_0128).
Step 7: Sedoheptulose 7-phosphate + D-Glyceraldehyde 3-phosphate <=> D-Erythrose 4-phosphate + D-Fructose 6-phosphate (R08575, EC 2.2.1.2). Catalysed by transaldolase: talA (RGRSB_1877).
Step 8: D-Erythrose 4-phosphate + D-Xylulose 5-phosphate <=> D-Fructose 6-phosphate + D-Glyceraldehyde 3-phosphate. D-Fructose 6-phosphate + D-Glyceraldehyde 3-phosphate <=> D-Erythrose 4-phosphate + D-Xylulose 5-phosphate (R01067, EC 2.2.1.1). Catalysed by transketolase: tktA.
Step 9: D-Fructose 6-phosphate <=> alpha-D-Glucose 6-phosphate. alpha-D-Glucose 6-phosphate <=> D-Fructose 6-phosphate (R13199, EC 5.3.1.9). Catalysed by glucose-6-phosphate isomerase: pgi (RGRSB_0941).
Step 10: alpha-D-Glucose 6-phosphate <=> beta-D-Glucose 6-phosphate (R02739, EC 5.3.1.9). Catalysed by glucose-6-phosphate isomerase: pgi.

## Reaction sequence 3
Step 1: Pyruvate <=> (S)-2-Acetolactate. (S)-2-Acetolactate + CO2 <=> 2 Pyruvate (R00226, EC 2.2.1.6). Catalysed by acetolactate synthase I/II/III large subunit: RGRSB_0213, ilvG (RGRSB_0723); acetolactate synthase I/III small subunit: ilvH (RGRSB_0540).
Step 2: (S)-2-Acetolactate <=> 3-Hydroxy-3-methyl-2-oxobutanoic acid (R05071, EC 1.1.1.86). Catalysed by ketol-acid reductoisomerase: ilvC (RGRSB_0686).
Step 3: 3-Hydroxy-3-methyl-2-oxobutanoic acid => (R)-2,3-Dihydroxy-3-methylbutanoate. (R)-2,3-Dihydroxy-3-methylbutanoate + NADP+ <=> 3-Hydroxy-3-methyl-2-oxobutanoic acid + NADPH + H+ (R04440, EC 1.1.1.86). Catalysed by ketol-acid reductoisomerase: ilvC.
Alternative to steps 2-3: (S)-2-Acetolactate => (R)-2,3-Dihydroxy-3-methylbutanoate. (R)-2,3-Dihydroxy-3-methylbutanoate + NADP+ <=> (S)-2-Acetolactate + NADPH + H+ (R04439, EC 1.1.1.86). Catalysed by ketol-acid reductoisomerase: ilvC.
Step 4: (R)-2,3-Dihydroxy-3-methylbutanoate <=> 3-Methyl-2-oxobutanoic acid. (R)-2,3-Dihydroxy-3-methylbutanoate <=> 3-Methyl-2-oxobutanoic acid + H2O (R04441, EC 4.2.1.9). Catalysed by dihydroxy-acid dehydratase: ilvD (RGRSB_1408).
Step 5: 3-Methyl-2-oxobutanoic acid <=> L-Valine. L-Valine + 2-Oxoglutarate <=> 3-Methyl-2-oxobutanoic acid + L-Glutamate (R01214, EC 2.6.1.42). Catalysed by branched-chain amino acid aminotransferase: ilvE (RGRSB_0306).
Step 6: New starting compound: 2-Oxobutanoate <=> (S)-2-Aceto-2-hydroxybutanoate. Pyruvate + 2-Oxobutanoate <=> (S)-2-Aceto-2-hydroxybutanoate + CO2 (R08648, EC 2.2.1.6). Catalysed by acetolactate synthase I/II/III large subunit: RGRSB_0213, ilvG; acetolactate synthase I/III small subunit: ilvH.
Step 7: (S)-2-Aceto-2-hydroxybutanoate <=> (R)-3-Hydroxy-3-methyl-2-oxopentanoate (R05069, EC 1.1.1.86). Catalysed by ketol-acid reductoisomerase: ilvC.
Step 8: (R)-3-Hydroxy-3-methyl-2-oxopentanoate => (R)-2,3-Dihydroxy-3-methylpentanoate. (R)-2,3-Dihydroxy-3-methylpentanoate + NADP+ <=> (R)-3-Hydroxy-3-methyl-2-oxopentanoate + NADPH + H+ (R05068, EC 1.1.1.86). Catalysed by ketol-acid reductoisomerase: ilvC.
Step 9: (R)-2,3-Dihydroxy-3-methylpentanoate <=> (S)-3-Methyl-2-oxopentanoic acid. (R)-2,3-Dihydroxy-3-methylpentanoate <=> (S)-3-Methyl-2-oxopentanoic acid + H2O (R05070, EC 4.2.1.9). Catalysed by dihydroxy-acid dehydratase: ilvD.
Step 10: (S)-3-Methyl-2-oxopentanoic acid <=> L-Isoleucine. L-Isoleucine + 2-Oxoglutarate <=> (S)-3-Methyl-2-oxopentanoic acid + L-Glutamate (R02199, EC 2.6.1.42). Catalysed by branched-chain amino acid aminotransferase: ilvE.

## Reaction sequence 4
Step 1: 5-Phospho-alpha-D-ribose 1-diphosphate + L-Glutamine <=> 5-Phosphoribosylamine. 5-Phosphoribosylamine + Diphosphate + L-Glutamate <=> L-Glutamine + 5-Phospho-alpha-D-ribose 1-diphosphate + H2O (R01072, EC 2.4.2.14). Catalysed by amidophosphoribosyltransferase: RGRSB_1105.
Step 2: 5-Phosphoribosylamine <=> 5'-Phosphoribosylglycinamide. ATP + 5-Phosphoribosylamine + Glycine <=> ADP + Orthophosphate + 5'-Phosphoribosylglycinamide (R04144, EC 6.3.4.13). Catalysed by phosphoribosylamine---glycine ligase: purD (RGRSB_1811).
Step 3: 5'-Phosphoribosylglycinamide <=> 5'-Phosphoribosyl-N-formylglycinamide. 10-Formyltetrahydrofolate + 5'-Phosphoribosylglycinamide <=> Tetrahydrofolate + 5'-Phosphoribosyl-N-formylglycinamide (R04325, EC 2.1.2.2). Catalysed by phosphoribosylglycinamide formyltransferase 1: purN (RGRSB_0601).
Step 4: 5'-Phosphoribosyl-N-formylglycinamide <=> 2-(Formamido)-N1-(5'-phosphoribosyl)acetamidine. ATP + 5'-Phosphoribosyl-N-formylglycinamide + L-Glutamine + H2O <=> ADP + Orthophosphate + 2-(Formamido)-N1-(5'-phosphoribosyl)acetamidine + L-Glutamate (R04463, EC 6.3.5.3). Catalysed by phosphoribosylformylglycinamidine synthase subunit PurS: RGRSB_0437; phosphoribosylformylglycinamidine synthase subunit PurQ / glutaminase: purQ (RGRSB_0436); phosphoribosylformylglycinamidine synthase subunit PurL: purL (RGRSB_1104).
Step 5: 2-(Formamido)-N1-(5'-phosphoribosyl)acetamidine <=> Aminoimidazole ribotide. ATP + 2-(Formamido)-N1-(5'-phosphoribosyl)acetamidine <=> ADP + Orthophosphate + Aminoimidazole ribotide (R04208, EC 6.3.3.1). Catalysed by phosphoribosylformylglycinamidine cyclo-ligase: purM (RGRSB_1954).
Step 6: Aminoimidazole ribotide <=> 5-Carboxyamino-1-(5-phospho-D-ribosyl)imidazole. ATP + Aminoimidazole ribotide + HCO3- <=> ADP + Orthophosphate + 5-Carboxyamino-1-(5-phospho-D-ribosyl)imidazole (R07404, EC 6.3.4.18). Catalysed by 5-(carboxyamino)imidazole ribonucleotide synthase: purK (RGRSB_1902).
Step 7: 5-Carboxyamino-1-(5-phospho-D-ribosyl)imidazole <=> 1-(5-Phospho-D-ribosyl)-5-amino-4-imidazolecarboxylate (R07405, EC 5.4.99.18). Catalysed by 5-(carboxyamino)imidazole ribonucleotide mutase: purE (RGRSB_0930).
Step 8: 1-(5-Phospho-D-ribosyl)-5-amino-4-imidazolecarboxylate <=> 1-(5'-Phosphoribosyl)-5-amino-4-(N-succinocarboxamide)-imidazole. ATP + 1-(5-Phospho-D-ribosyl)-5-amino-4-imidazolecarboxylate + L-Aspartate <=> ADP + Orthophosphate + 1-(5'-Phosphoribosyl)-5-amino-4-(N-succinocarboxamide)-imidazole (R04591, EC 6.3.2.6). Catalysed by phosphoribosylaminoimidazole-succinocarboxamide synthase: purC (RGRSB_1738).
Step 9: 1-(5'-Phosphoribosyl)-5-amino-4-(N-succinocarboxamide)-imidazole <=> 1-(5'-Phosphoribosyl)-5-amino-4-imidazolecarboxamide. 1-(5'-Phosphoribosyl)-5-amino-4-(N-succinocarboxamide)-imidazole <=> Fumarate + 1-(5'-Phosphoribosyl)-5-amino-4-imidazolecarboxamide (R04559, EC 4.3.2.2). Catalysed by adenylosuccinate lyase: purB (RGRSB_1187).
Step 10: 1-(5'-Phosphoribosyl)-5-amino-4-imidazolecarboxamide <=> 1-(5'-Phosphoribosyl)-5-formamido-4-imidazolecarboxamide. 10-Formyltetrahydrofolate + 1-(5'-Phosphoribosyl)-5-amino-4-imidazolecarboxamide <=> Tetrahydrofolate + 1-(5'-Phosphoribosyl)-5-formamido-4-imidazolecarboxamide (R04560, EC 2.1.2.3). Catalysed by phosphoribosylaminoimidazolecarboxamide formyltransferase / IMP cyclohydrolase: purH (RGRSB_0432).
Step 11: 1-(5'-Phosphoribosyl)-5-formamido-4-imidazolecarboxamide <=> IMP. IMP + H2O <=> 1-(5'-Phosphoribosyl)-5-formamido-4-imidazolecarboxamide (R01127, EC 3.5.4.10). Catalysed by phosphoribosylaminoimidazolecarboxamide formyltransferase / IMP cyclohydrolase: purH.

## Reaction sequence 5
Step 1: L-Glutamate <=> L-Glutamyl-tRNA(Glu). tRNA(Glu) + L-Glutamate + ATP <=> L-Glutamyl-tRNA(Glu) + Diphosphate + AMP (R05578, EC 6.1.1.17). Catalysed by glutamyl-tRNA synthetase: gltX (RGRSB_0773).
Step 2: L-Glutamyl-tRNA(Glu) <=> (S)-4-Amino-5-oxopentanoate. L-Glutamyl-tRNA(Glu) + NADPH + H+ <=> (S)-4-Amino-5-oxopentanoate + tRNA(Glu) + NADP+ (R04109, EC 1.2.1.70). Catalysed by glutamyl-tRNA reductase: hemA (RGRSB_1955).
Step 3: (S)-4-Amino-5-oxopentanoate <=> 5-Aminolevulinate. 5-Aminolevulinate <=> (S)-4-Amino-5-oxopentanoate (R02272, EC 5.4.3.8). Catalysed by glutamate-1-semialdehyde 2,1-aminomutase: hemL (RGRSB_0692).
Step 4: 5-Aminolevulinate <=> Porphobilinogen. 2 5-Aminolevulinate <=> Porphobilinogen + 2 H2O (R00036, EC 4.2.1.24). Catalysed by porphobilinogen synthase: hemB (RGRSB_0993).
Step 5: Porphobilinogen <=> Hydroxymethylbilane. 4 Porphobilinogen + H2O <=> Hydroxymethylbilane + 4 Ammonia (R00084, EC 2.5.1.61). Catalysed by hydroxymethylbilane synthase: hemC (RGRSB_0716).
Step 6: Hydroxymethylbilane <=> Uroporphyrinogen III. Hydroxymethylbilane <=> Uroporphyrinogen III + H2O (R03165, EC 4.2.1.75). Catalysed by uroporphyrinogen III methyltransferase / synthase: hemD (RGRSB_0619).
Step 7: Uroporphyrinogen III <=> Coproporphyrinogen III. Uroporphyrinogen III <=> Coproporphyrinogen III + 4 CO2 (R03197, EC 4.1.1.37). Catalysed by uroporphyrinogen decarboxylase: hemE (RGRSB_1772).
Step 8: Coproporphyrinogen III <=> Protoporphyrinogen IX. Coproporphyrinogen III + Oxygen <=> Protoporphyrinogen IX + 2 CO2 + 2 H2O (R03220, EC 1.3.3.3). Catalysed by coproporphyrinogen III oxidase: hemF (RGRSB_0717). Alternatively: Coproporphyrinogen III + 2 S-Adenosyl-L-methionine <=> Protoporphyrinogen IX + 2 CO2 + 2 L-Methionine + 2 5'-Deoxyadenosine (R06895, EC 1.3.98.3). Catalysed by oxygen-independent coproporphyrinogen III oxidase: hemN (RGRSB_0105).
Step 9: Protoporphyrinogen IX <=> Protoporphyrin. Protoporphyrinogen IX + 3 Acceptor <=> Protoporphyrin + 3 Reduced acceptor (R12605, EC 1.3.99.-). Catalysed by protoporphyrinogen IX oxidase: RGRSB_1838.
Step 10: Protoporphyrin <=> Heme. Protoporphyrin + Fe2+ <=> Heme + 2 H+ (R00310, EC 4.98.1.1). Catalysed by protoporphyrin/coproporphyrin ferrochelatase: hemH (RGRSB_0066).

## Reaction sequence 6 (genes listed for only part of it)
Step 1: Geranylgeranyl diphosphate <=> Prephytoene diphosphate. 2 Geranylgeranyl diphosphate <=> Diphosphate + Prephytoene diphosphate (R02065, EC 2.5.1.32). Catalysed by 15-cis-phytoene synthase: crtB (RGRSB_0675).
Step 2: Prephytoene diphosphate <=> 15-cis-Phytoene. Prephytoene diphosphate <=> Diphosphate + 15-cis-Phytoene (R04218, EC 2.5.1.32). Catalysed by 15-cis-phytoene synthase: crtB.
Step 3: 15-cis-Phytoene <=> 15,9'-dicis-Phytofluene. 15-cis-Phytoene + Plastoquinone <=> 15,9'-dicis-Phytofluene + Plastoquinol (R09653, EC 1.3.5.5). Catalysed by 15-cis-phytoene desaturase: RGRSB_0674.
Step 4: 15,9'-dicis-Phytofluene <=> 9,15,9'-tricis-zeta-Carotene. 15,9'-dicis-Phytofluene + Plastoquinone <=> 9,15,9'-tricis-zeta-Carotene + Plastoquinol (R09654, EC 1.3.5.5). Catalysed by 15-cis-phytoene desaturase: RGRSB_0674.
Step 5: 9,15,9'-tricis-zeta-Carotene <=> 9,9'-dicis-zeta-Carotene (R09655, EC 5.2.1.12). Catalysed by zeta-carotene isomerase: RGRSB_1527.
Step 6: 9,9'-dicis-zeta-Carotene <=> 7,9,9'-tricis-Neurosporene. 9,9'-dicis-zeta-Carotene + Quinone <=> 7,9,9'-tricis-Neurosporene + Hydroquinone (R09656, EC 1.3.5.6). Catalysed by zeta-carotene desaturase: crtQ (RGRSB_0718).
Step 7: 7,9,9'-tricis-Neurosporene <=> 7,9,7',9'-tetracis-Lycopene. 7,9,9'-tricis-Neurosporene + Quinone <=> 7,9,7',9'-tetracis-Lycopene + Hydroquinone (R09658, EC 1.3.5.6). Catalysed by zeta-carotene desaturase: crtQ.
Step 8: 7,9,7',9'-tetracis-Lycopene <=> Lycopene (R07512, EC 5.2.1.13). Catalysed by prolycopene isomerase: RGRSB_1068.
Step 9: From the product of step 2: 15-cis-Phytoene <=> all-trans-Phytofluene. Reaction R09692. No gene is listed for this step.
Step 10: all-trans-Phytofluene <=> all-trans-zeta-Carotene. all-trans-Phytofluene + Acceptor <=> all-trans-zeta-Carotene + Reduced acceptor (R04787, EC 1.3.5.5). Catalysed by 15-cis-phytoene desaturase: RGRSB_0674.
Step 11: all-trans-zeta-Carotene <=> all-trans-Neurosporene. all-trans-zeta-Carotene + Reduced acceptor + Oxygen <=> all-trans-Neurosporene + 2 H2O + Acceptor (R04798, EC 1.3.5.6). Catalysed by zeta-carotene desaturase: crtQ.
Step 12: all-trans-Neurosporene <=> Lycopene. all-trans-Neurosporene + Reduced acceptor + Oxygen <=> Lycopene + Acceptor + 2 H2O (R04800, EC 1.3.5.6). Catalysed by zeta-carotene desaturase: crtQ.

## Reaction sequence 7
Step 1: L-Aspartate <=> 4-Phospho-L-aspartate. ATP + L-Aspartate <=> ADP + 4-Phospho-L-aspartate (R00480, EC 2.7.2.4). Catalysed by aspartate kinase: lysC (RGRSB_1421).
Step 2: 4-Phospho-L-aspartate <=> L-Aspartate 4-semialdehyde. L-Aspartate 4-semialdehyde + Orthophosphate + NADP+ <=> 4-Phospho-L-aspartate + NADPH + H+ (R02291, EC 1.2.1.11). Catalysed by aspartate-semialdehyde dehydrogenase: asd (RGRSB_0661).
Step 3: L-Aspartate 4-semialdehyde <=> (2S,4S)-4-Hydroxy-2,3,4,5-tetrahydrodipicolinate. L-Aspartate 4-semialdehyde + Pyruvate <=> (2S,4S)-4-Hydroxy-2,3,4,5-tetrahydrodipicolinate + H2O (R10147, EC 4.3.3.7). Catalysed by 4-hydroxy-tetrahydrodipicolinate synthase: dapA (RGRSB_0660).
Step 4: (2S,4S)-4-Hydroxy-2,3,4,5-tetrahydrodipicolinate <=> 2,3,4,5-Tetrahydrodipicolinate. 2,3,4,5-Tetrahydrodipicolinate + NAD+ + H2O <=> (2S,4S)-4-Hydroxy-2,3,4,5-tetrahydrodipicolinate + NADH + H+ (R04198, EC 1.17.1.8). Catalysed by 4-hydroxy-tetrahydrodipicolinate reductase: dapB (RGRSB_0811). Alternatively: 2,3,4,5-Tetrahydrodipicolinate + NADP+ + H2O <=> (2S,4S)-4-Hydroxy-2,3,4,5-tetrahydrodipicolinate + NADPH + H+ (R04199, EC 1.17.1.8). Catalysed by 4-hydroxy-tetrahydrodipicolinate reductase: dapB.
Step 5: 2,3,4,5-Tetrahydrodipicolinate <=> LL-2,6-Diaminoheptanedioate. LL-2,6-Diaminoheptanedioate + 2-Oxoglutarate <=> 2,3,4,5-Tetrahydrodipicolinate + L-Glutamate + H2O (R07613, EC 2.6.1.83). Catalysed by LL-diaminopimelate aminotransferase: RGRSB_0566, RGRSB_1007.
Step 6: LL-2,6-Diaminoheptanedioate <=> meso-2,6-Diaminoheptanedioate (R02735, EC 5.1.1.7). Catalysed by diaminopimelate epimerase: dapF (RGRSB_1574).
Step 7: meso-2,6-Diaminoheptanedioate <=> L-Lysine. meso-2,6-Diaminoheptanedioate <=> L-Lysine + CO2 (R00451, EC 4.1.1.20). Catalysed by diaminopimelate decarboxylase: lysA (RGRSB_1518).

## Reaction sequence 8
Step 1: ADP <=> dADP. dADP + Thioredoxin disulfide + H2O <=> Thioredoxin + ADP (R02017, EC 1.17.4.1). Catalysed by ribonucleoside-diphosphate reductase alpha chain: nrdA (RGRSB_0823); ribonucleoside-diphosphate reductase beta chain: nrdB (RGRSB_0822).
Step 2: dADP <=> dATP. ATP + dADP <=> ADP + dATP (R01137, EC 2.7.4.6). Catalysed by nucleoside-diphosphate kinase: ndk (RGRSB_1416).
Step 3: New starting compound: GDP <=> dGDP. dGDP + Thioredoxin disulfide + H2O <=> GDP + Thioredoxin (R02019, EC 1.17.4.1). Catalysed by ribonucleoside-diphosphate reductase alpha chain: nrdA; ribonucleoside-diphosphate reductase beta chain: nrdB.
Step 4: dGDP <=> dGTP. ATP + dGDP <=> ADP + dGTP (R01857, EC 2.7.4.6). Catalysed by nucleoside-diphosphate kinase: ndk.
Step 5: New starting compound: CDP <=> dCDP. dCDP + Thioredoxin disulfide + H2O <=> Thioredoxin + CDP (R02024, EC 1.17.4.1). Catalysed by ribonucleoside-diphosphate reductase alpha chain: nrdA; ribonucleoside-diphosphate reductase beta chain: nrdB.
Step 6: dCDP <=> dCTP. ATP + dCDP <=> ADP + dCTP (R02326, EC 2.7.4.6). Catalysed by nucleoside-diphosphate kinase: ndk.
Step 7: New starting compound: UDP <=> dUDP. dUDP + Thioredoxin disulfide + H2O <=> Thioredoxin + UDP (R02018, EC 1.17.4.1). Catalysed by ribonucleoside-diphosphate reductase alpha chain: nrdA; ribonucleoside-diphosphate reductase beta chain: nrdB.
Step 8: dUDP <=> dUTP. ATP + dUDP <=> ADP + dUTP (R02331, EC 2.7.4.6). Catalysed by nucleoside-diphosphate kinase: ndk.

## Reaction sequence 9
Step 1: GTP <=> Formamidopyrimidine nucleoside triphosphate. GTP + H2O <=> Formamidopyrimidine nucleoside triphosphate (R00428, EC 3.5.4.16). Catalysed by GTP cyclohydrolase IA: folE (RGRSB_1292).
Step 2: Formamidopyrimidine nucleoside triphosphate <=> 2,5-Diaminopyrimidine nucleoside triphosphate. Formamidopyrimidine nucleoside triphosphate + H2O <=> 2,5-Diaminopyrimidine nucleoside triphosphate + Formate (R05046, EC 3.5.4.16). Catalysed by GTP cyclohydrolase IA: folE.
Step 3: 2,5-Diaminopyrimidine nucleoside triphosphate <=> 2,5-Diamino-6-(5'-triphosphoryl-3',4'-trihydroxy-2'-oxopentyl)-amino-4-oxopyrimidine (R05048, EC 3.5.4.16). Catalysed by GTP cyclohydrolase IA: folE.
Step 4: 2,5-Diamino-6-(5'-triphosphoryl-3',4'-trihydroxy-2'-oxopentyl)-amino-4-oxopyrimidine <=> 7,8-Dihydroneopterin 3'-triphosphate. 7,8-Dihydroneopterin 3'-triphosphate + H2O <=> 2,5-Diamino-6-(5'-triphosphoryl-3',4'-trihydroxy-2'-oxopentyl)-amino-4-oxopyrimidine (R04639, EC 3.5.4.16). Catalysed by GTP cyclohydrolase IA: folE.
Step 5: 7,8-Dihydroneopterin 3'-triphosphate <=> 6-Carboxy-5,6,7,8-tetrahydropterin. 7,8-Dihydroneopterin 3'-triphosphate + H2O <=> 6-Carboxy-5,6,7,8-tetrahydropterin + Acetaldehyde + Triphosphate (R09959, EC 4.1.2.50). Catalysed by 6-pyruvoyltetrahydropterin/6-carboxytetrahydropterin synthase: ptpS (RGRSB_0914), RGRSB_1519.
Step 6: 6-Carboxy-5,6,7,8-tetrahydropterin <=> 7-Carboxy-7-carbaguanine. 6-Carboxy-5,6,7,8-tetrahydropterin <=> 7-Carboxy-7-carbaguanine + Ammonia (R10002, EC 4.3.99.3). Catalysed by 7-carboxy-7-deazaguanine synthase: RGRSB_0991.
Step 7: 7-Carboxy-7-carbaguanine <=> 7-Cyano-7-carbaguanine. 2 ATP + Ammonia + 7-Carboxy-7-carbaguanine <=> 2 AMP + 2 Diphosphate + 7-Cyano-7-carbaguanine (R09978, EC 6.3.4.20). Catalysed by 7-cyano-7-deazaguanine synthase: exsB (RGRSB_0813).
Step 8: 7-Cyano-7-carbaguanine <=> 7-Aminomethyl-7-carbaguanine. 7-Aminomethyl-7-carbaguanine + 2 NADP+ <=> 7-Cyano-7-carbaguanine + 2 NADPH + 2 H+ (R07605, EC 1.7.1.13). Catalysed by 7-cyano-7-deazaguanine reductase: RGRSB_0592.

## Reaction sequence 10
Step 1: Oxaloacetate + Acetyl-CoA <=> Citrate. Citrate + CoA <=> Acetyl-CoA + H2O + Oxaloacetate (R00351, EC 2.3.3.1). Catalysed by citrate synthase: gltA (RGRSB_0371).
Step 2: Citrate <=> Isocitrate. Citrate <=> cis-Aconitate + H2O (R01325, EC 4.2.1.3). Catalysed by aconitate hydratase 2 / 2-methylisocitrate dehydratase: acnB (RGRSB_1058). Then: Isocitrate <=> cis-Aconitate + H2O (R01900, EC 4.2.1.3). Catalysed by aconitate hydratase 2 / 2-methylisocitrate dehydratase: acnB. Alternatively: Citrate <=> Isocitrate (R01324, EC 4.2.1.3). Catalysed by aconitate hydratase 2 / 2-methylisocitrate dehydratase: acnB.
Step 3: Isocitrate <=> 2-Oxoglutarate. Isocitrate + NADP+ <=> Oxalosuccinate + NADPH + H+ (R01899, EC 1.1.1.42). Catalysed by isocitrate dehydrogenase: icd (RGRSB_1273). Then: Oxalosuccinate <=> 2-Oxoglutarate + CO2 (R00268, EC 1.1.1.42). Catalysed by isocitrate dehydrogenase: icd. Alternatively: Isocitrate + NADP+ <=> 2-Oxoglutarate + CO2 + NADPH + H+ (R00267, EC 1.1.1.42). Catalysed by isocitrate dehydrogenase: icd.

## Reaction sequence 11
Step 1: Glycerone phosphate <=> D-Glyceraldehyde 3-phosphate. D-Glyceraldehyde 3-phosphate <=> Glycerone phosphate (R01015, EC 5.3.1.1). Catalysed by triosephosphate isomerase (TIM): tpiA (RGRSB_1486).
Step 2: D-Glyceraldehyde 3-phosphate <=> 3-Phospho-D-glyceroyl phosphate. D-Glyceraldehyde 3-phosphate + Orthophosphate + NAD+ <=> 3-Phospho-D-glyceroyl phosphate + NADH + H+ (R01061, EC 1.2.1.12, 1.2.1.59). Catalysed by glyceraldehyde 3-phosphate dehydrogenase (phosphorylating): gap (RGRSB_1020); glyceraldehyde-3-phosphate dehydrogenase (NAD(P)+) (phosphorylating): RGRSB_1341. Alternatively: D-Glyceraldehyde 3-phosphate + Orthophosphate + NADP+ <=> 3-Phospho-D-glyceroyl phosphate + NADPH + H+ (R01063, EC 1.2.1.59). Catalysed by glyceraldehyde-3-phosphate dehydrogenase (NAD(P)+) (phosphorylating): RGRSB_1341.
Step 3: 3-Phospho-D-glyceroyl phosphate <=> 3-Phospho-D-glycerate. ATP + 3-Phospho-D-glycerate <=> ADP + 3-Phospho-D-glyceroyl phosphate (R01512, EC 2.7.2.3). Catalysed by phosphoglycerate kinase: pgk (RGRSB_0564).
Step 4: 3-Phospho-D-glycerate <=> 2-Phospho-D-glycerate. 2-Phospho-D-glycerate <=> 3-Phospho-D-glycerate (R01518, EC 5.4.2.12). Catalysed by 2,3-bisphosphoglycerate-independent phosphoglycerate mutase: gpmI (RGRSB_1422).
Step 5: 2-Phospho-D-glycerate <=> Phosphoenolpyruvate. 2-Phospho-D-glycerate <=> Phosphoenolpyruvate + H2O (R00658, EC 4.2.1.11). Catalysed by enolase 1/2/3: eno (RGRSB_1797).
Step 6: Phosphoenolpyruvate <=> Pyruvate. ATP + Pyruvate <=> ADP + Phosphoenolpyruvate (R00200, EC 2.7.1.40). Catalysed by pyruvate kinase: pykF (RGRSB_1238).

## Reaction sequence 12
Step 1: D-Fructose 6-phosphate <=> D-Glucosamine 6-phosphate. L-Glutamine + D-Fructose 6-phosphate <=> L-Glutamate + D-Glucosamine 6-phosphate (R00768, EC 2.6.1.16). Catalysed by glutamine---fructose-6-phosphate transaminase (isomerizing): glmS (RGRSB_1766).
Step 2: D-Glucosamine 6-phosphate <=> alpha-D-Glucosamine 1-phosphate. alpha-D-Glucosamine 1-phosphate <=> D-Glucosamine 6-phosphate (R02060, EC 5.4.2.10). Catalysed by phosphoglucosamine mutase: glmM (RGRSB_1857).
Step 3: alpha-D-Glucosamine 1-phosphate <=> N-Acetyl-alpha-D-glucosamine 1-phosphate. Acetyl-CoA + alpha-D-Glucosamine 1-phosphate <=> CoA + N-Acetyl-alpha-D-glucosamine 1-phosphate (R05332, EC 2.3.1.157). Catalysed by bifunctional UDP-N-acetylglucosamine pyrophosphorylase / glucosamine-1-phosphate N-acetyltransferase: glmU (RGRSB_1594).
Step 4: N-Acetyl-alpha-D-glucosamine 1-phosphate <=> UDP-N-acetyl-alpha-D-glucosamine. UTP + N-Acetyl-alpha-D-glucosamine 1-phosphate <=> Diphosphate + UDP-N-acetyl-alpha-D-glucosamine (R00416, EC 2.7.7.23). Catalysed by bifunctional UDP-N-acetylglucosamine pyrophosphorylase / glucosamine-1-phosphate N-acetyltransferase: glmU.
Step 5: UDP-N-acetyl-alpha-D-glucosamine <=> UDP-N-acetyl-3-(1-carboxyvinyl)-D-glucosamine. Phosphoenolpyruvate + UDP-N-acetyl-alpha-D-glucosamine <=> UDP-N-acetyl-3-(1-carboxyvinyl)-D-glucosamine + Orthophosphate (R00660, EC 2.5.1.7). Catalysed by UDP-N-acetylglucosamine 1-carboxyvinyltransferase: murA (RGRSB_1367).

Name of this pathway: Metabolic pathways - Cyanobacterium endosymbiont of Rhopalodia gibberula
KEGG pathway cer01100
Class: Pathway map
